Pyrimidine catabolism in Escherichia coli DEC15E
Subsystem of AGORA2 Escherichia coli DEC15E, a genome-scale metabolic model of Escherichia coli DEC15E, version 2.01. It holds 16 reactions and 18 genes.

1. ATP:2-deoxy-5-hydroxymethylcytidine-5-diphosphate phosphotransferase (2DOHMC5DPT)
   2-Deoxy-5-hydroxymethylcytidine-5-diphosphate + ATP ⇌ 2-Deoxy-5-hydroxymethylcytidine-5-triphosphate + ADP  (cytosol)
   Genes: WP_000963837.1

2. Cytosine Deaminase (CSND), EC 3.5.4.1
   cytosine + H2O + H+ → Ammonium + uracil  (cytosol)
   Genes: BD72_RS21805 or WP_001299008.1
   Rhea 20608; KEGG R00974; MetaNetX MNXR96927

3. Pyrimidine-Nucleoside Phosphorylase (Uracil) (PYNP2r), EC 2.4.2.2, 2.4.2.3
   phosphate + Uridine ⇌ alpha-D-Ribose 1-phosphate + uracil  (cytosol)
   Genes: BD72_RS03020 or WP_000045180.1
   Rhea 24391; KEGG R01876; MetaNetX MNXR103377

4. dCTP aminohydrolase (dUMP-forming) (DCTPAH)
   dCTP + 2 H2O → dUMP + Ammonium + Diphosphate  (cytosol)
   Genes: WP_000553555.1 or BD72_RS11495
   MetaNetX MNXR93919

5. 5-Nucleotidase (dUMP) (NTD1), EC 3.1.3.5, 3.1.3.89
   dUMP + H2O → Deoxyuridine + phosphate  (cytosol)
   Genes: BD72_RS21120 or BD72_RS08805
   Rhea 29358; KEGG R02102; MetaNetX MNXR102028

6. Dihydropyrimidinase (5, 6-Dihydrouracil) (DHPM1), EC 3.5.2.2
   5,6-dihydrouracil + H2O → N-carbamoyl-beta-alaninate + H+  (cytosol)
   Genes: BD72_RS01105
   Rhea 16124; KEGG R02269; MetaNetX MNXR97432

7. Dihydropyrimidinase (Dihydrothymine) (DHPM2), EC 3.5.2.2
   5,6-dihydrothymine + H2O → 3-Ureidoisobutyrate + H+  (cytosol)
   Genes: BD72_RS01105
   MetaNetX MNXR97433

8. DUTP Diphosphatase (DUTPDP), EC 3.6.1.-, 3.6.1.23, 3.6.1.9
   dUTP + H2O → dUMP + H+ + Diphosphate  (cytosol)
   Genes: (WP_000976070.1 or BD72_RS04270) or (WP_001440570.1 or BD72_RS07110 or WP_001305111.1)
   Rhea 10251; KEGG R02100; MetaNetX MNXR97822

9. 5-Methylcytosine aminohydrolase (MCSNAH1r), EC 3.5.4.1
   5-Methylcytosine + H2O + H+ → Ammonium + Thymine  (cytosol)
   Genes: BD72_RS21805 or WP_001299008.1
   MetaNetX MNXR83288

10. Thymidine Phosphorylase (TMDPP), EC 2.4.2.2, 2.4.2.4
   phosphate + Thymidine ⇌ 2-Deoxy-D-ribose 1-phosphate + Thymine  (cytosol)
   Genes: WP_000477811.1 or BD72_RS23355
   KEGG R01570; MetaNetX MNXR104887

11. 5-Nucleotidase (UMP) (NTD2), EC 3.1.3.5
   H2O + UMP → phosphate + Uridine  (cytosol)
   Genes: BD72_RS21120
   Rhea 29362; KEGG R00963; MetaNetX MNXR102032

12. 5-Nucleotidase (dCMP) (NTD3), EC 3.1.3.5, 3.1.3.89
   dCMP + H2O → Deoxycytidine + phosphate  (cytosol)
   Genes: BD72_RS21120
   Rhea 29366; KEGG R01664; MetaNetX MNXR102033

13. Deoxycytidine Deaminase (DCYTD), EC 3.5.4.5
   Deoxycytidine + H2O + H+ → Deoxyuridine + Ammonium  (cytosol)
   Genes: (WP_000553555.1 or BD72_RS11495) or BD72_RS20890
   Rhea 13436; KEGG R02485; MetaNetX MNXR97207

14. 5-Nucleotidase (CMP) (NTD4), EC 3.1.3.5, 3.1.3.91
   CMP + H2O → Cytidine + phosphate  (cytosol)
   Genes: BD72_RS21120
   Rhea 29370; KEGG R00511; MetaNetX MNXR102034

15. Cytidine Deaminase (CYTD), EC 3.5.4.5
   Cytidine + H2O + H+ → Ammonium + Uridine  (cytosol)
   Genes: (WP_000553555.1 or BD72_RS11495) or BD72_RS20890
   Rhea 16072; KEGG R01878; MetaNetX MNXR97039

16. 5-Nucleotidase (dTMP) (NTD5), EC 3.1.3.35, 3.1.3.5, 3.1.3.89
   dTMP + H2O → phosphate + Thymidine  (cytosol)
   Genes: BD72_RS21120
   Rhea 11083; KEGG R01569; MetaNetX MNXR102035

Genes: WP_000963837.1, BD72_RS21805, WP_001299008.1, WP_000553555.1, BD72_RS11495, BD72_RS20890, BD72_RS01105, WP_000976070.1, BD72_RS04270, WP_001440570.1, BD72_RS07110, WP_001305111.1, BD72_RS21120, BD72_RS08805, BD72_RS03020, WP_000045180.1, WP_000477811.1, BD72_RS23355